Valine, leucine, and isoleucine metabolism in an organism or community that the file does not name
Subsystem of ModelinRefCondition_ade (SystemsBioinformatics/cbmpy), a genome-scale metabolic model of an organism or community that the file does not name. It holds 14 reactions.
The model file names no subsystems; reactions are grouped by the subsystem or pathway that their identifiers have in BiGG, VMH, KEGG or MetaCyc, so a group may be only a fragment of its pathway.

1. 3-isopropylmalate dehydrogenase reversible (IPMD), EC 1.1.1.85
   NAD+ + 3-Carboxy-2-hydroxy-4-methylpentanoate -> H+ + NADH + 3-Carboxy-4-methyl-2-oxopentanoate  (cytosol)

2. 2-Oxo-4-methyl-3-carboxypentanoate decarboxylation (OMCDC), EC 1.1.1.85
   H+ + 3-Carboxy-4-methyl-2-oxopentanoate -> CO2 + 4-Methyl-2-oxopentanoate  (cytosol)

3. leucine transaminase (irreversible) (LEUTAi), EC 2.6.1.42, 2.6.1.6, 2.6.1.67
   L-Glutamate + 4-Methyl-2-oxopentanoate -> 2-Oxoglutarate + L-Leucine  (cytosol)

4. valine transaminase (VALTA), EC 2.6.1.42, 2.6.1.6
   2-Oxoglutarate + L-Valine <-> L-Glutamate + 3-Methyl-2-oxobutanoate  (cytosol)

5. 2-isopropylmalate synthase (IPPS), EC 2.3.3.13
   H2O + Acetyl-CoA + 3-Methyl-2-oxobutanoate -> H+ + CoA + 3-Carboxy-3-hydroxy-4-methylpentanoate  (cytosol)

6. 2-isopropylmalate hydratase (IPPMIb), EC 4.2.1.33
   H2O + 2-Isopropylmaleate <-> 3-Carboxy-3-hydroxy-4-methylpentanoate  (cytosol)

7. leucine transaminase (LEUTA), EC 2.6.1.42, 2.6.1.6, 2.6.1.67
   2-Oxoglutarate + L-Leucine <-> L-Glutamate + 4-Methyl-2-oxopentanoate  (cytosol)

8. isoleucine transaminase (ILETA), EC 2.6.1.42
   2-Oxoglutarate + L-Isoleucine <-> L-Glutamate + (S)-3-Methyl-2-oxopentanoate  (cytosol)

9. Dihydroxy-acid dehydratase (2,3-dihydroxy-3-methylpentanoate) (DHAD2), EC 4.2.1.9
   (R)-2,3-Dihydroxy-3-methylpentanoate -> H2O + (S)-3-Methyl-2-oxopentanoate  (cytosol)

10. acetolactate synthase (ACLS), EC 2.2.1.6
   H+ + 2 Pyruvate -> CO2 + (S)-2-Acetolactate  (cytosol)

11. L-threonine deaminase (THRD_L), EC 4.3.1.19
   L-Threonine -> Ammonium + 2-Oxobutanoate  (cytosol)

12. 2-aceto-2-hydroxybutanoate synthase (ACHBS), EC 2.2.1.6
   H+ + Pyruvate + 2-Oxobutanoate -> CO2 + (S)-2-Aceto-2-hydroxybutanoate  (cytosol)

13. 3-isopropylmalate dehydratase (IPPMIa), EC 4.2.1.33
   3-Carboxy-2-hydroxy-4-methylpentanoate <-> H2O + 2-Isopropylmaleate  (cytosol)

14. dihydroxy-acid dehydratase (2,3-dihydroxy-3-methylbutanoate) (DHAD1), EC 4.2.1.9
   (R)-2,3-Dihydroxy-3-methylbutanoate -> H2O + 3-Methyl-2-oxobutanoate  (cytosol)